# Cardiolipin Biosynthesis CL(i-13:0/18:0/19:0/i-21:0) (SMP0320429)

Organism: Mus musculus
Category: Metabolite Pathway / Metabolic

## Summary
Cardiolipin (CL) is an important component of the inner mitochondrial membrane where it constitutes about 20% of the total lipid composition. It is essential for the optimal function of numerous enzymes that are involved in mitochondrial energy metabolism (Wikipedia). Cardiolipin biosynthesis occurs mainly in the mitochondria, but there also exists an alternative synthesis route for CDP-diacylglycerol that takes place in the endoplasmic reticulum. This second route may supplement this pathway. All membrane-localized enzymes are coloured dark green in the image. First, dihydroxyacetone phosphate (or glycerone phosphate) from glycolysis is used by the cytosolic enzyme glycerol-3-phosphate dehydrogenase [NAD(+)] to synthesize sn-glycerol 3-phosphate. Second, the mitochondrial outer membrane enzyme glycerol-3-phosphate acyltransferase esterifies an acyl-group to the sn-1 position of sn-glycerol 3-phosphate to form 1-acyl-sn-glycerol 3-phosphate (lysophosphatidic acid or LPA). Third, the enzyme 1-acyl-sn-glycerol-3-phosphate acyltransferase converts LPA into phosphatidic acid (PA or 1,2-diacyl-sn-glycerol 3-phosphate) by esterifying an acyl-group to the sn-2 position of the glycerol backbone. PA is then transferred to the inner mitochondrial membrane to continue cardiolipin synthesis. Fourth, magnesium-dependent phosphatidate cytidylyltransferase catalyzes the conversion of PA into CDP-diacylglycerol. Fifth, CDP-diacylglycerol--glycerol-3-phosphate 3-phosphatidyltransferase synthesizes phosphatidylglycerophosphate (PGP). Sixth, phosphatidylglycerophosphatase and protein-tyrosine phosphatase dephosphorylates PGP to form phosphatidylglycerol (PG). Last, cardiolipin synthase catalyzes the synthesis of cardiolipin by transferring a phosphatidyl group from a second CDP-diacylglycerol to PG. It requires a divalent metal cation cofactor.

## Proteins
Glycerol-3-phosphate dehydrogenase [NAD(+)], cytoplasmic (Gpd1, P13707); Glycerol-3-phosphate dehydrogenase [NAD(+)], cytoplasmic (Gpd1, Q5DTS5); 1-Acyl-sn-glycerol-3-phosphate acyltransferase epsilon (Agpat5, Q9D1E8); 1-acyl-sn-glycerol-3-phosphate acyltransferase epsilon (Agpat5, Q8CGN6); Phosphatidate cytidylyltransferase 2 (Cds2, Q99L43); Phosphatidate cytidylyltransferase 2 (Cds2, Q6NSU1); CDP-diacylglycerol--glycerol-3-phosphate 3-phosphatidyltransferase, mitochondrial (Pgs1, Q8BHF7); CDP-diacylglycerol--glycerol-3-phosphate 3-phosphatidyltransferase, mitochondrial (Pgs1, Q8R4R7); Phosphatidylglycerophosphatase and protein-tyrosine phosphatase 1 (Ptpmt1, Q66GT5); Phosphatidylglycerophosphatase and protein-tyrosine phosphatase 1 (Ptpmt1, Q9D622); Glycerol-3-phosphate acyltransferase; Cardiolipin synthase

## Genes in the diagram
Gpam, Crls1

## Metabolites
Coenzyme A; Cytidine monophosphate; Cytidine triphosphate; Dihydroxyacetone phosphate; Glycerol 3-phosphate; Hydrogen Ion; Isotridecanoyl-CoA; LysoPA(i-13:0/0:0); NAD; NADH; PG(16:0/16:0); Phosphate; Pyrophosphate; Stearoyl-CoA; Water

## Reactions among these elements
1. Dihydroxyacetone phosphate + NADH => Glycerol 3-phosphate + NAD; catalyst: Glycerol-3-phosphate dehydrogenase [NAD(+)], cytoplasmic (Gpd1)
2. Isotridecanoyl-CoA + Glycerol 3-phosphate => Coenzyme A + LysoPA(i-13:0/0:0); catalyst: Glycerol-3-phosphate acyltransferase

## References
PMID 3027100, PMID 3755721, PMID 3015943, PMID 1721057, PMID 16682971, PMID 16141072